AGORA2 Salmonella enterica subsp enterica serovar Agona str 39 O 03: Selenoamino acid metabolism
Organism: Salmonella enterica subsp enterica serovar Agona str 39 O 03
3 reactions and 5 genes.

reaction | equation | compartment | EC | gene rule | PMID
SEAHCYSHYD: Se-Adenosylselenohomocysteine Hydrolase | Water + Se-Adenosylselenohomocysteine → Adenosine + Selenohomocysteine | cytosol | 3.3.1.1 | WP_001007164.1 | -
SELNPS: Selenophosphate Synthase | ATP + Water + Selenide → AMP + hydrogenphosphate + Selenophosphate | cytosol | 2.7.9.3 | (SA39_RS24920 or SA39_RS24915) or WP_000434528.1 | -
SELCYSS: selenocysteine synthase | Selenophosphate + L-Seryl-tRNA(Sec) → proton + hydrogenphosphate + L-Selenocysteinyl-tRNA(Sec) | cytosol | 2.9.1.1 | WP_000933973.1 | -